Galactose metabolism in Latilactobacillus curvatus
Subsystem of Latilactobacillus_curvatus_ELA204033__testmultiplegenomes.RAST.fbamodel (TheMEMOLab/SalmonMicrobialGenomeAtlas_SMGA), a genome-scale metabolic model of Latilactobacillus curvatus. It holds 8 reactions and 12 genes.
The model file names no subsystems; reactions are grouped by the subsystem or pathway that their identifiers have in BiGG, VMH, KEGG or MetaCyc, so a group may be only a fragment of its pathway.

1. ATP:D-tagatose-6-phosphate 1-phosphotransferase (rxn02314_c0), EC 2.7.1.11, 2.7.1.144, 2.7.1.56
   ATP + D-Tagatose 6-phosphate <-> ADP + H+ + D-Tagatose 1,6-biphosphate  (cytosol_0)
   Genes: Latilactobacillus_curvatus_ELA204033__testmultiplegenomes.RAST.CDS.296

2. UDPglucose 4-epimerase (rxn00214_c0), EC 5.1.3.2
   UDP-glucose <-> UDP-galactose  (cytosol_0)
   Genes: Latilactobacillus_curvatus_ELA204033__testmultiplegenomes.RAST.CDS.1881 or Latilactobacillus_curvatus_ELA204033__testmultiplegenomes.RAST.CDS.1235 or Latilactobacillus_curvatus_ELA204033__testmultiplegenomes.RAST.CDS.27 or Latilactobacillus_curvatus_ELA204033__testmultiplegenomes.RAST.CDS.1569

3. UDP-D-galactopyranose furanomutase (rxn00358_c0), EC 5.4.99.9
   UDP-galactose <-> UDP-D-galacto-1,4-furanose  (cytosol_0)
   Genes: Latilactobacillus_curvatus_ELA204033__testmultiplegenomes.RAST.CDS.42 or Latilactobacillus_curvatus_ELA204033__testmultiplegenomes.RAST.CDS.1282

4. UDPglucose:alpha-D-galactose-1-phosphate uridylyltransferase (rxn00701_c0), EC 2.7.7.12
   UDP-glucose + D-Galactose 1-phosphate <-> UDP-galactose + Glucose-1-phosphate  (cytosol_0)
   Genes: Latilactobacillus_curvatus_ELA204033__testmultiplegenomes.RAST.CDS.1880

5. Protein-N(pai)-phosphohistidine:sugar N(pai)-phosphotransferase (rxn06934_c0), EC 2.7.1.69
   Dulcose + Protein N-pros-phosphohistidine <-> Galactitol 1-phosphate + Protein histidine  (cytosol_0)
   Genes: Latilactobacillus_curvatus_ELA204033__testmultiplegenomes.RAST.CDS.31 or Latilactobacillus_curvatus_ELA204033__testmultiplegenomes.RAST.CDS.683 or Latilactobacillus_curvatus_ELA204033__testmultiplegenomes.RAST.CDS.683

6. N-Acetyl-D-galactosamine 6-phosphate amidohydrolase (rxn03504_c0), EC 3.5.1.25
   H2O + N-Acetyl-D-galactosamine 6-phosphate <-> Acetate + D-Galactosamine 6-phosphate  (cytosol_0)
   Genes: Latilactobacillus_curvatus_ELA204033__testmultiplegenomes.RAST.CDS.1780

7. ATP:D-galactose 1-phosphotransferase (rxn00808_c0), EC 2.7.1.6
   ATP + Galactose -> ADP + H+ + D-Galactose 1-phosphate  (cytosol_0)
   Genes: Latilactobacillus_curvatus_ELA204033__testmultiplegenomes.RAST.CDS.1882

8. UTP alpha D galactose 1 phosphate uridylyltransferase (rxn00355_c0), EC 2.7.7.10
   UTP + D-Galactose 1-phosphate -> PPi + UDP-galactose  (cytosol_0)
   Genes: Latilactobacillus_curvatus_ELA204033__testmultiplegenomes.RAST.CDS.1880

Genes: Latilactobacillus_curvatus_ELA204033__testmultiplegenomes.RAST.CDS.296, Latilactobacillus_curvatus_ELA204033__testmultiplegenomes.RAST.CDS.1881, Latilactobacillus_curvatus_ELA204033__testmultiplegenomes.RAST.CDS.1235, Latilactobacillus_curvatus_ELA204033__testmultiplegenomes.RAST.CDS.27, Latilactobacillus_curvatus_ELA204033__testmultiplegenomes.RAST.CDS.1569, Latilactobacillus_curvatus_ELA204033__testmultiplegenomes.RAST.CDS.42, Latilactobacillus_curvatus_ELA204033__testmultiplegenomes.RAST.CDS.1282, Latilactobacillus_curvatus_ELA204033__testmultiplegenomes.RAST.CDS.31, Latilactobacillus_curvatus_ELA204033__testmultiplegenomes.RAST.CDS.683, Latilactobacillus_curvatus_ELA204033__testmultiplegenomes.RAST.CDS.1880, Latilactobacillus_curvatus_ELA204033__testmultiplegenomes.RAST.CDS.1780, Latilactobacillus_curvatus_ELA204033__testmultiplegenomes.RAST.CDS.1882